output_orthofinder_from_CFT073 (PaulineGHG/aucomana): dipyrromethane cofactor biosynthesis
Organism: an organism or community that the file does not name
3 reactions and 1 gene.

- a [hydroxymethylbilane synthase] ES2 intermediate + porphobilinogen -> a [hydroxymethylbilane synthase] ES3 intermediate + ammonium in the cytosol. Porphobilinogen deaminase, encoded by LF82_0977.
- a [hydroxymethylbilane synthase] ES3 intermediate + porphobilinogen -> a [hydroxymethylbilane synthase] ES4 intermediate + ammonium in the cytosol. Porphobilinogen deaminase, encoded by LF82_0977.
- a [hydroxymethylbilane synthase] ES4 intermediate + H2O -> preuroporphyrinogen + a holo-[hydroxymethylbilane synthase] in the cytosol. Porphobilinogen deaminase, encoded by LF82_0977.